Lahtvee2016 - Automatically generated model for S. cerevisiae - temp38_2 (BioModels MODEL1511100029): Lysine metabolism
Organism: Saccharomyces cerevisiae
8 reactions.

1. 2-aminoadipate transaminase, EC 2.6.1.39
   L-glutamate + 2-oxoadipate <-> 2-oxoglutarate + L-2-aminoadipate  (cytosol)

2. Saccharopine dehydrogenase [NAD+, L-lysine-forming], EC 1.5.1.7
   L-saccharopine + NAD(+) + H2O <-> NADH + 2-oxoglutarate + L-lysine  (cytosol)

3. L-aminoadipate-semialdehyde dehydrogenase, EC 1.2.1.31
   ATP + NADPH + L-2-aminoadipate -> AMP + NADP(+) + L-2-aminoadipate 6-semialdehyde + diphosphate  (cytosol)

4. Saccharopine dehydrogenase [NADP+, L-glutamate-forming], EC 1.5.1.10
   NADPH + L-glutamate + L-2-aminoadipate 6-semialdehyde <-> L-saccharopine + NADP(+) + H2O  (cytosol)

5. L-aminoadipate-semialdehyde dehydrogenase, EC 1.2.1.31
   ATP + NADH + L-2-aminoadipate -> AMP + NAD(+) + L-2-aminoadipate 6-semialdehyde + diphosphate  (cytosol)

6. Homoisocitrate dehydrogenase, mitochondrial, EC 1.1.1.87
   NAD(+) + homoisocitrate <-> NADH + 2-oxoadipate + CO2  (mitochondria)

7. Homoaconitase, mitochondrial, EC 4.2.1.36
   homoisocitrate <-> but-1-ene-1,2,4-tricarboxylate + H2O  (mitochondria)

8. 2-methylcitrate dehydratase, EC 4.2.1.79
   homocitrate <-> but-1-ene-1,2,4-tricarboxylate + H2O  (mitochondria)